1321783.0 (lanl/friendlyNets): Fatty acid biosynthesis
Organism: Peptostreptococcaceae bacterium oral taxon 113
11 reactions and 6 genes.
The model file names no subsystems; reactions are grouped by the subsystem or pathway that their identifiers have in BiGG, VMH, KEGG or MetaCyc, so a group may be only a fragment of its pathway.

- R-3-hydroxypalmitoyl-acyl-carrierprotein- + NADP <=> 3-oxohexadecanoyl-acp + NADPH in the cytosol. (3R)-3-Hydroxypalmitoyl-[acyl-carrier-protein]:NADP+ oxidoreductase (EC 1.1.1.100, 2.3.1.85, 2.3.1.86), encoded by ERJ82774.1.
- D-3-Hydroxydodecanoyl-[acp] + NADP <=> 3-oxododecanoyl-acp + NADPH in the cytosol. (3R)-3-Hydroxydodecanoyl-[acyl-carrier-protein]:NADP+ oxidoreductase (EC 1.1.1.100, 2.3.1.85, 2.3.1.86), encoded by ERJ82774.1.
- (R)-3-Hydroxydecanoyl-[acyl-carrier protein] + NADP <=> 3-oxodecanoyl-acp + NADPH + H+ in the cytosol. (3R)-3-Hydroxydecanoyl-[acyl-carrier-protein]:NADP+ oxidoreductase (EC 1.1.1.100, 2.3.1.85, 2.3.1.86), encoded by ERJ82774.1.
- D-3-Hydroxyhexanoyl-[acp] + NADP <=> 3-Oxohexanoyl-[acp] + NADPH in the cytosol. (3R)-3-Hydroxyhexanoyl-[acyl-carrier-protein]:NADP+ oxidoreductase (EC 1.1.1.100, 2.3.1.85, 2.3.1.86), encoded by ERJ82774.1.
- Malonyl-CoA + H+ + ACP <=> CoA + Malonyl-acyl-carrierprotein- in the cytosol. Malonyl-CoA:[acyl-carrier-protein] S-malonyltransferase (EC 2.3.1.39, 2.3.1.85, 2.3.1.86), encoded by ERJ84229.1.
- Malonyl-acyl-carrierprotein- + Acetyl-CoA => Acetoacetyl-ACP + CoA + CO2 in the cytosol. FabH (EC 2.3.1.180), encoded by ERJ79530.1.
- (R)-3-Hydroxybutanoyl-[acyl-carrier protein] + NADP <=> NADPH + Acetoacetyl-ACP in the cytosol. (3R)-3-Hydroxybutanoyl-[acyl-carrier protein]:NADP+ oxidoreductase (EC 1.1.1.100, 2.3.1.85, 2.3.1.86), encoded by ERJ82774.1.
- ATP + CoA + Palmitate => Palmitoyl-CoA + PPi + AMP + H+ in the cytosol. Palmitate:CoA ligase (AMP-forming) (EC 6.2.1.3), encoded by ERJ79531.1 or ERJ82824.1 or ERJ85183.1.
- HMA + NADP <=> 3-oxotetradecanoyl-acp + NADPH in the cytosol. (3R)-3-Hydroxytetradecanoyl-[acyl-carrier-protein]:NADP+ oxidoreductase (EC 1.1.1.100, 2.3.1.85, 2.3.1.86), encoded by ERJ82774.1.
- Acetyl-CoA + ACP <=> Acetyl-ACP + CoA in the cytosol. acetyl-CoA:[acyl-carrier-protein] S-acetyltransferase (EC 2.3.1.179, 2.3.1.180, 2.3.1.38), encoded by ERJ84229.1.
- (R)-3-Hydroxyoctanoyl-[acyl-carrier protein] + NADP <=> 3-oxooctanoyl-acp + NADPH + H+ in the cytosol. (3R)-3-Hydroxyoctanoyl-[acyl-carrier-protein]:NADP+ oxidoreductase (EC 1.1.1.100, 2.3.1.85, 2.3.1.86), encoded by ERJ82774.1.

Genes: ERJ79530.1, ERJ82774.1, ERJ84229.1, ERJ79531.1, ERJ82824.1, ERJ85183.1